Ubiquinone and other terpenoid-quinone biosynthesis in Symbiobacterium thermophilum IAM 14863
Subsystem of Symbiobacterium thermophilum IAM 14863 (ModelSEED/ProjectNotebooks), a genome-scale metabolic model of Symbiobacterium thermophilum IAM 14863. It holds 5 reactions and 6 genes.
The model file names no subsystems; reactions are grouped by the subsystem or pathway that their identifiers have in BiGG, VMH, KEGG or MetaCyc, so a group may be only a fragment of its pathway.

- 2-Oxoglutarate + L-Tyrosine <-> p-hydroxyphenylpyruvate + L-Glutamate in the cytosol. L-Tyrosine:2-oxoglutarate aminotransferase (EC 2.6.1.1, 2.6.1.5, 2.6.1.57), encoded by peg_2706.
- Farnesylfarnesylgeraniol + 4-Hydroxybenzoate -> PPi + 3-Octaprenyl-4-hydroxybenzoate in the cytosol. Hydroxybenzoate octaprenyltransferase (EC 2.5.1.-, 2.5.1.39), encoded by peg_1505.
- 3-Octaprenyl-4-hydroxybenzoate + H+ -> 2-Octaprenylphenol + CO2 in the cytosol. Octaprenyl-hydroxybenzoate decarboxylase (EC 4.1.1.-), encoded by peg_1504.
- 1-4-Dihydroxy-2-naphthoate + Phytyl diphosphate -> PPi + Demethylphylloquinone + CO2 + H+ in the cytosol. rxn04673 (EC 2.5.1.-), encoded by peg_1027.
- Demethylphylloquinone + S-Adenosyl-L-methionine -> Vitamin K1 + S-Adenosyl-homocysteine + H+ in the cytosol. rxn04674 (EC 2.1.1.163), encoded by peg_2909 or peg_2436.

Genes: peg_2706, peg_1505, peg_1504, peg_2909, peg_2436, peg_1027